The Consensus Genome-Scale Metabolic Model of Yeast (nsdeshmukh306-ai/cncm-i745-digital-twin): SLIME reaction (part 2 of 2)
Organism: Saccharomyces cerevisiae S288C
188 reactions.

96. triglyceride (1-16:0, 2-18:1, 3-18:1) [endoplasmic reticulum membrane] SLIME rxn (r_4031)
   triglyceride (1-16:0, 2-18:1, 3-18:1) [endoplasmic reticulum membrane] -> 0.859411 triglyceride backbone [endoplasmic reticulum membrane] + 0.256429 C16:0 chain [cytoplasm] + 0.564934 C18:1 chain [cytoplasm]
   Note: pseudo-reaction part of the SLIMEr formalism (PR #112); units in mg/gDWh

97. triglyceride (1-16:1, 2-16:1, 3-18:1) [endoplasmic reticulum membrane] SLIME rxn (r_4032)
   triglyceride (1-16:1, 2-16:1, 3-18:1) [endoplasmic reticulum membrane] -> 0.829342 triglyceride backbone [endoplasmic reticulum membrane] + 0.508826 C16:1 chain [cytoplasm] + 0.282467 C18:1 chain [cytoplasm]
   Note: pseudo-reaction part of the SLIMEr formalism (PR #112); units in mg/gDWh

98. triglyceride (1-16:1, 2-18:1, 3-18:1) [endoplasmic reticulum membrane] SLIME rxn (r_4033)
   triglyceride (1-16:1, 2-18:1, 3-18:1) [endoplasmic reticulum membrane] -> 0.857395 triglyceride backbone [endoplasmic reticulum membrane] + 0.254413 C16:1 chain [cytoplasm] + 0.564934 C18:1 chain [cytoplasm]
   Note: pseudo-reaction part of the SLIMEr formalism (PR #112); units in mg/gDWh

99. triglyceride (1-18:0, 2-16:1, 3-18:1) [endoplasmic reticulum membrane] SLIME rxn (r_4034)
   triglyceride (1-18:0, 2-16:1, 3-18:1) [endoplasmic reticulum membrane] -> 0.859411 triglyceride backbone [endoplasmic reticulum membrane] + 0.254413 C16:1 chain [cytoplasm] + 0.284483 C18:0 chain [cytoplasm] + 0.282467 C18:1 chain [cytoplasm]
   Note: pseudo-reaction part of the SLIMEr formalism (PR #112); units in mg/gDWh

100. triglyceride (1-18:0, 2-18:1, 3-18:1) [endoplasmic reticulum membrane] SLIME rxn (r_4035)
   triglyceride (1-18:0, 2-18:1, 3-18:1) [endoplasmic reticulum membrane] -> 0.887465 triglyceride backbone [endoplasmic reticulum membrane] + 0.284483 C18:0 chain [cytoplasm] + 0.564934 C18:1 chain [cytoplasm]
   Note: pseudo-reaction part of the SLIMEr formalism (PR #112); units in mg/gDWh

101. triglyceride (1-18:1, 2-16:1, 3-18:1) [endoplasmic reticulum membrane] SLIME rxn (r_4036)
   triglyceride (1-18:1, 2-16:1, 3-18:1) [endoplasmic reticulum membrane] -> 0.857395 triglyceride backbone [endoplasmic reticulum membrane] + 0.254413 C16:1 chain [cytoplasm] + 0.564934 C18:1 chain [cytoplasm]
   Note: pseudo-reaction part of the SLIMEr formalism (PR #112); units in mg/gDWh

102. triglyceride (1-18:1, 2-18:1, 3-18:1) [endoplasmic reticulum membrane] SLIME rxn (r_4037)
   triglyceride (1-18:1, 2-18:1, 3-18:1) [endoplasmic reticulum membrane] -> 0.885449 triglyceride backbone [endoplasmic reticulum membrane] + 0.8474 C18:1 chain [cytoplasm]
   Note: pseudo-reaction part of the SLIMEr formalism (PR #112); units in mg/gDWh

103. ceramide-1 (C24) [Golgi] SLIME rxn (r_4066)
   ceramide-1 (C24) [Golgi] -> 0.652142 ceramide backbone [Golgi] + 0.284483 C18:0 chain [cytoplasm] + 0.368644 C24:0 chain [cytoplasm]
   Note: pseudo-reaction part of the SLIMEr formalism (PR #112); units in mg/gDWh

104. ceramide-1 (C26) [Golgi] SLIME rxn (r_4067)
   ceramide-1 (C26) [Golgi] -> 0.680196 ceramide backbone [Golgi] + 0.284483 C18:0 chain [cytoplasm] + 0.396698 C26:0 chain [cytoplasm]
   Note: pseudo-reaction part of the SLIMEr formalism (PR #112); units in mg/gDWh

105. ceramide-2 (C24) [Golgi] SLIME rxn (r_4068)
   ceramide-2 (C24) [Golgi] -> 0.668141 ceramide backbone [Golgi] + 0.284483 C18:0 chain [cytoplasm] + 0.368644 C24:0 chain [cytoplasm]
   Note: pseudo-reaction part of the SLIMEr formalism (PR #112); units in mg/gDWh

106. ceramide-2 (C26) [Golgi] SLIME rxn (r_4069)
   ceramide-2 (C26) [Golgi] -> 0.696195 ceramide backbone [Golgi] + 0.284483 C18:0 chain [cytoplasm] + 0.396698 C26:0 chain [cytoplasm]
   Note: pseudo-reaction part of the SLIMEr formalism (PR #112); units in mg/gDWh

107. ceramide-2' (C24) [Golgi] SLIME rxn (r_4070)
   ceramide-2' (C24) [Golgi] -> 0.668141 ceramide backbone [Golgi] + 0.284483 C18:0 chain [cytoplasm] + 0.368644 C24:0 chain [cytoplasm]
   Note: pseudo-reaction part of the SLIMEr formalism (PR #112); units in mg/gDWh

108. ceramide-2' (C26) [Golgi] SLIME rxn (r_4071)
   ceramide-2' (C26) [Golgi] -> 0.696195 ceramide backbone [Golgi] + 0.284483 C18:0 chain [cytoplasm] + 0.396698 C26:0 chain [cytoplasm]
   Note: pseudo-reaction part of the SLIMEr formalism (PR #112); units in mg/gDWh

109. ceramide-3 (C24) [Golgi] SLIME rxn (r_4072)
   ceramide-3 (C24) [Golgi] -> 0.684141 ceramide backbone [Golgi] + 0.284483 C18:0 chain [cytoplasm] + 0.368644 C24:0 chain [cytoplasm]
   Note: pseudo-reaction part of the SLIMEr formalism (PR #112); units in mg/gDWh

110. ceramide-3 (C26) [Golgi] SLIME rxn (r_4073)
   ceramide-3 (C26) [Golgi] -> 0.712194 ceramide backbone [Golgi] + 0.284483 C18:0 chain [cytoplasm] + 0.396698 C26:0 chain [cytoplasm]
   Note: pseudo-reaction part of the SLIMEr formalism (PR #112); units in mg/gDWh

111. ceramide-4 (C24) [Golgi] SLIME rxn (r_4074)
   ceramide-4 (C24) [Golgi] -> 0.70014 ceramide backbone [Golgi] + 0.284483 C18:0 chain [cytoplasm] + 0.368644 C24:0 chain [cytoplasm]
   Note: pseudo-reaction part of the SLIMEr formalism (PR #112); units in mg/gDWh

112. ceramide-4 (C26) [Golgi] SLIME rxn (r_4075)
   ceramide-4 (C26) [Golgi] -> 0.728194 ceramide backbone [Golgi] + 0.284483 C18:0 chain [cytoplasm] + 0.396698 C26:0 chain [cytoplasm]
   Note: pseudo-reaction part of the SLIMEr formalism (PR #112); units in mg/gDWh

113. phytosphingosine [endoplasmic reticulum] SLIME rxn (r_4076)
   phytosphingosine [endoplasmic reticulum] -> H+ [cytoplasm] + 0.317513 long-chain base backbone [endoplasmic reticulum] + 0.284483 C18:0 chain [cytoplasm]
   Note: pseudo-reaction part of the SLIMEr formalism (PR #112); units in mg/gDWh

114. phytosphingosine 1-phosphate [endoplasmic reticulum] SLIME rxn (r_4077)
   H+ [cytoplasm] + phytosphingosine 1-phosphate [endoplasmic reticulum] -> 0.397493 long-chain base phosphate backbone [endoplasmic reticulum] + 0.284483 C18:0 chain [cytoplasm]
   Note: pseudo-reaction part of the SLIMEr formalism (PR #112); units in mg/gDWh

115. sphinganine [endoplasmic reticulum] SLIME rxn (r_4078)
   sphinganine [endoplasmic reticulum] -> H+ [cytoplasm] + 0.302521 long-chain base backbone [endoplasmic reticulum] + 0.284483 C18:0 chain [cytoplasm]
   Note: pseudo-reaction part of the SLIMEr formalism (PR #112); units in mg/gDWh

116. sphinganine 1-phosphate [endoplasmic reticulum] SLIME rxn (r_4079)
   H+ [cytoplasm] + sphinganine 1-phosphate [endoplasmic reticulum] -> 0.380485 long-chain base phosphate backbone [endoplasmic reticulum] + 0.284483 C18:0 chain [cytoplasm]
   Note: pseudo-reaction part of the SLIMEr formalism (PR #112); units in mg/gDWh

117. phosphatidate (1-16:0, 2-16:1) [endoplasmic reticulum membrane] SLIME rxn (r_4080)
   phosphatidate (1-16:0, 2-16:1) [endoplasmic reticulum membrane] -> 0.64487 phosphatidate backbone [endoplasmic reticulum membrane] + 0.256429 C16:0 chain [cytoplasm] + 0.254413 C16:1 chain [cytoplasm]
   Note: pseudo-reaction part of the SLIMEr formalism (PR #112); units in mg/gDWh

118. phosphatidate (1-16:0, 2-18:1) [endoplasmic reticulum membrane] SLIME rxn (r_4081)
   phosphatidate (1-16:0, 2-18:1) [endoplasmic reticulum membrane] -> 0.67494 phosphatidate backbone [endoplasmic reticulum membrane] + 0.256429 C16:0 chain [cytoplasm] + 0.282467 C18:1 chain [cytoplasm]
   Note: pseudo-reaction part of the SLIMEr formalism (PR #112); units in mg/gDWh

119. phosphatidate (1-16:1, 2-16:1) [endoplasmic reticulum membrane] SLIME rxn (r_4082)
   phosphatidate (1-16:1, 2-16:1) [endoplasmic reticulum membrane] -> 0.64487 phosphatidate backbone [endoplasmic reticulum membrane] + 0.508826 C16:1 chain [cytoplasm]
   Note: pseudo-reaction part of the SLIMEr formalism (PR #112); units in mg/gDWh

120. phosphatidate (1-16:1, 2-18:1) [endoplasmic reticulum membrane] SLIME rxn (r_4083)
   phosphatidate (1-16:1, 2-18:1) [endoplasmic reticulum membrane] -> 0.672924 phosphatidate backbone [endoplasmic reticulum membrane] + 0.254413 C16:1 chain [cytoplasm] + 0.282467 C18:1 chain [cytoplasm]
   Note: pseudo-reaction part of the SLIMEr formalism (PR #112); units in mg/gDWh

121. phosphatidate (1-18:0, 2-16:1) [endoplasmic reticulum membrane] SLIME rxn (r_4084)
   phosphatidate (1-18:0, 2-16:1) [endoplasmic reticulum membrane] -> 0.67494 phosphatidate backbone [endoplasmic reticulum membrane] + 0.254413 C16:1 chain [cytoplasm] + 0.284483 C18:0 chain [cytoplasm]
   Note: pseudo-reaction part of the SLIMEr formalism (PR #112); units in mg/gDWh

122. phosphatidate (1-18:0, 2-18:1) [endoplasmic reticulum membrane] SLIME rxn (r_4085)
   phosphatidate (1-18:0, 2-18:1) [endoplasmic reticulum membrane] -> 0.702993 phosphatidate backbone [endoplasmic reticulum membrane] + 0.284483 C18:0 chain [cytoplasm] + 0.282467 C18:1 chain [cytoplasm]
   Note: pseudo-reaction part of the SLIMEr formalism (PR #112); units in mg/gDWh

123. phosphatidate (1-18:1, 2-16:1) [endoplasmic reticulum membrane] SLIME rxn (r_4086)
   phosphatidate (1-18:1, 2-16:1) [endoplasmic reticulum membrane] -> 0.672924 phosphatidate backbone [endoplasmic reticulum membrane] + 0.254413 C16:1 chain [cytoplasm] + 0.282467 C18:1 chain [cytoplasm]
   Note: pseudo-reaction part of the SLIMEr formalism (PR #112); units in mg/gDWh

124. phosphatidate (1-18:1, 2-18:1) [endoplasmic reticulum membrane] SLIME rxn (r_4087)
   phosphatidate (1-18:1, 2-18:1) [endoplasmic reticulum membrane] -> 0.700978 phosphatidate backbone [endoplasmic reticulum membrane] + 0.564934 C18:1 chain [cytoplasm]
   Note: pseudo-reaction part of the SLIMEr formalism (PR #112); units in mg/gDWh

125. diglyceride (1-16:0, 2-16:1) [endoplasmic reticulum membrane] SLIME rxn (r_4088)
   diglyceride (1-16:0, 2-16:1) [endoplasmic reticulum membrane] -> 0.568922 diglyceride backbone [endoplasmic reticulum membrane] + 0.256429 C16:0 chain [cytoplasm] + 0.254413 C16:1 chain [cytoplasm]
   Note: pseudo-reaction part of the SLIMEr formalism (PR #112); units in mg/gDWh

126. diglyceride (1-16:0, 2-18:1) [endoplasmic reticulum membrane] SLIME rxn (r_4089)
   diglyceride (1-16:0, 2-18:1) [endoplasmic reticulum membrane] -> 0.59496 diglyceride backbone [endoplasmic reticulum membrane] + 0.256429 C16:0 chain [cytoplasm] + 0.282467 C18:1 chain [cytoplasm]
   Note: pseudo-reaction part of the SLIMEr formalism (PR #112); units in mg/gDWh

127. diglyceride (1-16:1, 2-16:1) [endoplasmic reticulum membrane] SLIME rxn (r_4090)
   diglyceride (1-16:1, 2-16:1) [endoplasmic reticulum membrane] -> 0.56489 diglyceride backbone [endoplasmic reticulum membrane] + 0.508826 C16:1 chain [cytoplasm]
   Note: pseudo-reaction part of the SLIMEr formalism (PR #112); units in mg/gDWh

128. diglyceride (1-16:1, 2-18:1) [endoplasmic reticulum membrane] SLIME rxn (r_4091)
   diglyceride (1-16:1, 2-18:1) [endoplasmic reticulum membrane] -> 0.592944 diglyceride backbone [endoplasmic reticulum membrane] + 0.254413 C16:1 chain [cytoplasm] + 0.282467 C18:1 chain [cytoplasm]
   Note: pseudo-reaction part of the SLIMEr formalism (PR #112); units in mg/gDWh

129. diglyceride (1-18:0, 2-16:1) [endoplasmic reticulum membrane] SLIME rxn (r_4092)
   diglyceride (1-18:0, 2-16:1) [endoplasmic reticulum membrane] -> 0.59496 diglyceride backbone [endoplasmic reticulum membrane] + 0.254413 C16:1 chain [cytoplasm] + 0.284483 C18:0 chain [cytoplasm]
   Note: pseudo-reaction part of the SLIMEr formalism (PR #112); units in mg/gDWh

130. diglyceride (1-18:0, 2-18:1) [endoplasmic reticulum membrane] SLIME rxn (r_4093)
   diglyceride (1-18:0, 2-18:1) [endoplasmic reticulum membrane] -> 0.623014 diglyceride backbone [endoplasmic reticulum membrane] + 0.284483 C18:0 chain [cytoplasm] + 0.282467 C18:1 chain [cytoplasm]
   Note: pseudo-reaction part of the SLIMEr formalism (PR #112); units in mg/gDWh

131. diglyceride (1-18:1, 2-16:1) [endoplasmic reticulum membrane] SLIME rxn (r_4094)
   diglyceride (1-18:1, 2-16:1) [endoplasmic reticulum membrane] -> 0.592944 diglyceride backbone [endoplasmic reticulum membrane] + 0.254413 C16:1 chain [cytoplasm] + 0.282467 C18:1 chain [cytoplasm]
   Note: pseudo-reaction part of the SLIMEr formalism (PR #112); units in mg/gDWh

132. diglyceride (1-18:1, 2-18:1) [endoplasmic reticulum membrane] SLIME rxn (r_4095)
   diglyceride (1-18:1, 2-18:1) [endoplasmic reticulum membrane] -> 0.620998 diglyceride backbone [endoplasmic reticulum membrane] + 0.564934 C18:1 chain [cytoplasm]
   Note: pseudo-reaction part of the SLIMEr formalism (PR #112); units in mg/gDWh

133. sn-2-acyl-1-lysophosphatidylinositol (16:1) [endoplasmic reticulum membrane] SLIME rxn (r_4096)
   sn-2-acyl-1-lysophosphatidylinositol (16:1) [endoplasmic reticulum membrane] -> 0.564567 sn-2-acyl-1-lysophosphatidylinositol backbone [endoplasmic reticulum membrane] + 0.254413 C16:1 chain [cytoplasm]
   Note: pseudo-reaction part of the SLIMEr formalism (PR #112); units in mg/gDWh

134. sn-2-acyl-1-lysophosphatidylinositol (18:1) [endoplasmic reticulum membrane] SLIME rxn (r_4097)
   sn-2-acyl-1-lysophosphatidylinositol (18:1) [endoplasmic reticulum membrane] -> 0.592621 sn-2-acyl-1-lysophosphatidylinositol backbone [endoplasmic reticulum membrane] + 0.282467 C18:1 chain [cytoplasm]
   Note: pseudo-reaction part of the SLIMEr formalism (PR #112); units in mg/gDWh

135. phosphatidylglycerol (1-16:0, 2-16:1) [mitochondrial membrane] SLIME rxn (r_4098)
   phosphatidylglycerol (1-16:0, 2-16:1) [mitochondrial membrane] -> 0.720965 phosphatidylglycerol backbone [mitochondrial membrane] + 0.256429 C16:0 chain [cytoplasm] + 0.254413 C16:1 chain [cytoplasm]
   Note: pseudo-reaction part of the SLIMEr formalism (PR #112); units in mg/gDWh

136. phosphatidylglycerol (1-16:1, 2-16:1) [mitochondrial membrane] SLIME rxn (r_4099)
   phosphatidylglycerol (1-16:1, 2-16:1) [mitochondrial membrane] -> 0.71895 phosphatidylglycerol backbone [mitochondrial membrane] + 0.508826 C16:1 chain [cytoplasm]
   Note: pseudo-reaction part of the SLIMEr formalism (PR #112); units in mg/gDWh

137. phosphatidylglycerol (1-18:0, 2-16:1) [mitochondrial membrane] SLIME rxn (r_4100)
   phosphatidylglycerol (1-18:0, 2-16:1) [mitochondrial membrane] -> 0.749019 phosphatidylglycerol backbone [mitochondrial membrane] + 0.254413 C16:1 chain [cytoplasm] + 0.284483 C18:0 chain [cytoplasm]
   Note: pseudo-reaction part of the SLIMEr formalism (PR #112); units in mg/gDWh

138. phosphatidylglycerol (1-18:1, 2-16:1) [mitochondrial membrane] SLIME rxn (r_4101)
   phosphatidylglycerol (1-18:1, 2-16:1) [mitochondrial membrane] -> 0.747003 phosphatidylglycerol backbone [mitochondrial membrane] + 0.254413 C16:1 chain [cytoplasm] + 0.282467 C18:1 chain [cytoplasm]
   Note: pseudo-reaction part of the SLIMEr formalism (PR #112); units in mg/gDWh

139. phosphatidylglycerol (1-16:0, 2-18:1) [mitochondrial membrane] SLIME rxn (r_4102)
   phosphatidylglycerol (1-16:0, 2-18:1) [mitochondrial membrane] -> 0.749019 phosphatidylglycerol backbone [mitochondrial membrane] + 0.256429 C16:0 chain [cytoplasm] + 0.282467 C18:1 chain [cytoplasm]
   Note: pseudo-reaction part of the SLIMEr formalism (PR #112); units in mg/gDWh

140. phosphatidylglycerol (1-16:1, 2-18:1) [mitochondrial membrane] SLIME rxn (r_4103)
   phosphatidylglycerol (1-16:1, 2-18:1) [mitochondrial membrane] -> 0.747003 phosphatidylglycerol backbone [mitochondrial membrane] + 0.254413 C16:1 chain [cytoplasm] + 0.282467 C18:1 chain [cytoplasm]
   Note: pseudo-reaction part of the SLIMEr formalism (PR #112); units in mg/gDWh

141. cardiolipin (1-16:0, 2-16:1, 3-16:0, 4-16:1) [mitochondrial membrane] SLIME rxn (r_4104)
   cardiolipin (1-16:0, 2-16:1, 3-16:0, 4-16:1) [mitochondrial membrane] -> 1.35185 cardiolipin backbone [mitochondrial membrane] + 0.512858 C16:0 chain [cytoplasm] + 0.508826 C16:1 chain [cytoplasm]
   Note: pseudo-reaction part of the SLIMEr formalism (PR #112); units in mg/gDWh

142. cardiolipin (1-16:0, 2-16:1, 3-16:1, 4-16:1) [mitochondrial membrane] SLIME rxn (r_4105)
   cardiolipin (1-16:0, 2-16:1, 3-16:1, 4-16:1) [mitochondrial membrane] -> 1.34782 cardiolipin backbone [mitochondrial membrane] + 0.256429 C16:0 chain [cytoplasm] + 0.763239 C16:1 chain [cytoplasm]
   Note: pseudo-reaction part of the SLIMEr formalism (PR #112); units in mg/gDWh

143. cardiolipin (1-16:0, 2-16:1, 3-18:0, 4-16:1) [mitochondrial membrane] SLIME rxn (r_4106)
   cardiolipin (1-16:0, 2-16:1, 3-18:0, 4-16:1) [mitochondrial membrane] -> 1.37991 cardiolipin backbone [mitochondrial membrane] + 0.256429 C16:0 chain [cytoplasm] + 0.508826 C16:1 chain [cytoplasm] + 0.284483 C18:0 chain [cytoplasm]
   Note: pseudo-reaction part of the SLIMEr formalism (PR #112); units in mg/gDWh

144. cardiolipin (1-16:0, 2-16:1, 3-18:1, 4-16:1) [mitochondrial membrane] SLIME rxn (r_4107)
   cardiolipin (1-16:0, 2-16:1, 3-18:1, 4-16:1) [mitochondrial membrane] -> 1.37587 cardiolipin backbone [mitochondrial membrane] + 0.256429 C16:0 chain [cytoplasm] + 0.508826 C16:1 chain [cytoplasm] + 0.282467 C18:1 chain [cytoplasm]
   Note: pseudo-reaction part of the SLIMEr formalism (PR #112); units in mg/gDWh

145. cardiolipin (1-16:0, 2-16:1, 3-16:0, 4-18:1) [mitochondrial membrane] SLIME rxn (r_4108)
   cardiolipin (1-16:0, 2-16:1, 3-16:0, 4-18:1) [mitochondrial membrane] -> 1.37991 cardiolipin backbone [mitochondrial membrane] + 0.512858 C16:0 chain [cytoplasm] + 0.254413 C16:1 chain [cytoplasm] + 0.282467 C18:1 chain [cytoplasm]
   Note: pseudo-reaction part of the SLIMEr formalism (PR #112); units in mg/gDWh

146. cardiolipin (1-16:0, 2-16:1, 3-16:1, 4-18:1) [mitochondrial membrane] SLIME rxn (r_4109)
   cardiolipin (1-16:0, 2-16:1, 3-16:1, 4-18:1) [mitochondrial membrane] -> 1.37587 cardiolipin backbone [mitochondrial membrane] + 0.256429 C16:0 chain [cytoplasm] + 0.508826 C16:1 chain [cytoplasm] + 0.282467 C18:1 chain [cytoplasm]
   Note: pseudo-reaction part of the SLIMEr formalism (PR #112); units in mg/gDWh

147. cardiolipin (1-16:1, 2-16:1, 3-16:0, 4-16:1) [mitochondrial membrane] SLIME rxn (r_4110)
   cardiolipin (1-16:1, 2-16:1, 3-16:0, 4-16:1) [mitochondrial membrane] -> 1.34984 cardiolipin backbone [mitochondrial membrane] + 0.256429 C16:0 chain [cytoplasm] + 0.763239 C16:1 chain [cytoplasm]
   Note: pseudo-reaction part of the SLIMEr formalism (PR #112); units in mg/gDWh

148. cardiolipin (1-16:1, 2-16:1, 3-16:1, 4-16:1) [mitochondrial membrane] SLIME rxn (r_4111)
   cardiolipin (1-16:1, 2-16:1, 3-16:1, 4-16:1) [mitochondrial membrane] -> 1.3458 cardiolipin backbone [mitochondrial membrane] + 1.01765 C16:1 chain [cytoplasm]
   Note: pseudo-reaction part of the SLIMEr formalism (PR #112); units in mg/gDWh

149. cardiolipin (1-16:1, 2-16:1, 3-18:0, 4-16:1) [mitochondrial membrane] SLIME rxn (r_4112)
   cardiolipin (1-16:1, 2-16:1, 3-18:0, 4-16:1) [mitochondrial membrane] -> 1.37789 cardiolipin backbone [mitochondrial membrane] + 0.763239 C16:1 chain [cytoplasm] + 0.284483 C18:0 chain [cytoplasm]
   Note: pseudo-reaction part of the SLIMEr formalism (PR #112); units in mg/gDWh

150. cardiolipin (1-16:1, 2-16:1, 3-18:1, 4-16:1) [mitochondrial membrane] SLIME rxn (r_4113)
   cardiolipin (1-16:1, 2-16:1, 3-18:1, 4-16:1) [mitochondrial membrane] -> 1.37386 cardiolipin backbone [mitochondrial membrane] + 0.763239 C16:1 chain [cytoplasm] + 0.282467 C18:1 chain [cytoplasm]
   Note: pseudo-reaction part of the SLIMEr formalism (PR #112); units in mg/gDWh

151. cardiolipin (1-16:1, 2-16:1, 3-16:0, 4-18:1) [mitochondrial membrane] SLIME rxn (r_4114)
   cardiolipin (1-16:1, 2-16:1, 3-16:0, 4-18:1) [mitochondrial membrane] -> 1.37789 cardiolipin backbone [mitochondrial membrane] + 0.256429 C16:0 chain [cytoplasm] + 0.508826 C16:1 chain [cytoplasm] + 0.282467 C18:1 chain [cytoplasm]
   Note: pseudo-reaction part of the SLIMEr formalism (PR #112); units in mg/gDWh

152. cardiolipin (1-16:1, 2-16:1, 3-16:1, 4-18:1) [mitochondrial membrane] SLIME rxn (r_4115)
   cardiolipin (1-16:1, 2-16:1, 3-16:1, 4-18:1) [mitochondrial membrane] -> 1.37386 cardiolipin backbone [mitochondrial membrane] + 0.763239 C16:1 chain [cytoplasm] + 0.282467 C18:1 chain [cytoplasm]
   Note: pseudo-reaction part of the SLIMEr formalism (PR #112); units in mg/gDWh

153. cardiolipin (1-18:0, 2-16:1, 3-16:0, 4-16:1) [mitochondrial membrane] SLIME rxn (r_4116)
   cardiolipin (1-18:0, 2-16:1, 3-16:0, 4-16:1) [mitochondrial membrane] -> 1.37991 cardiolipin backbone [mitochondrial membrane] + 0.256429 C16:0 chain [cytoplasm] + 0.508826 C16:1 chain [cytoplasm] + 0.284483 C18:0 chain [cytoplasm]
   Note: pseudo-reaction part of the SLIMEr formalism (PR #112); units in mg/gDWh

154. cardiolipin (1-18:0, 2-16:1, 3-16:1, 4-16:1) [mitochondrial membrane] SLIME rxn (r_4117)
   cardiolipin (1-18:0, 2-16:1, 3-16:1, 4-16:1) [mitochondrial membrane] -> 1.37587 cardiolipin backbone [mitochondrial membrane] + 0.763239 C16:1 chain [cytoplasm] + 0.284483 C18:0 chain [cytoplasm]
   Note: pseudo-reaction part of the SLIMEr formalism (PR #112); units in mg/gDWh

155. cardiolipin (1-18:0, 2-16:1, 3-18:0, 4-16:1) [mitochondrial membrane] SLIME rxn (r_4118)
   cardiolipin (1-18:0, 2-16:1, 3-18:0, 4-16:1) [mitochondrial membrane] -> 1.40796 cardiolipin backbone [mitochondrial membrane] + 0.508826 C16:1 chain [cytoplasm] + 0.568965 C18:0 chain [cytoplasm]
   Note: pseudo-reaction part of the SLIMEr formalism (PR #112); units in mg/gDWh

156. cardiolipin (1-18:0, 2-16:1, 3-18:1, 4-16:1) [mitochondrial membrane] SLIME rxn (r_4119)
   cardiolipin (1-18:0, 2-16:1, 3-18:1, 4-16:1) [mitochondrial membrane] -> 1.40393 cardiolipin backbone [mitochondrial membrane] + 0.508826 C16:1 chain [cytoplasm] + 0.284483 C18:0 chain [cytoplasm] + 0.282467 C18:1 chain [cytoplasm]
   Note: pseudo-reaction part of the SLIMEr formalism (PR #112); units in mg/gDWh

157. cardiolipin (1-18:0, 2-16:1, 3-16:0, 4-18:1) [mitochondrial membrane] SLIME rxn (r_4120)
   cardiolipin (1-18:0, 2-16:1, 3-16:0, 4-18:1) [mitochondrial membrane] -> 1.40796 cardiolipin backbone [mitochondrial membrane] + 0.256429 C16:0 chain [cytoplasm] + 0.254413 C16:1 chain [cytoplasm] + 0.284483 C18:0 chain [cytoplasm] + 0.282467 C18:1 chain [cytoplasm]
   Note: pseudo-reaction part of the SLIMEr formalism (PR #112); units in mg/gDWh

158. cardiolipin (1-18:0, 2-16:1, 3-16:1, 4-18:1) [mitochondrial membrane] SLIME rxn (r_4121)
   cardiolipin (1-18:0, 2-16:1, 3-16:1, 4-18:1) [mitochondrial membrane] -> 1.40393 cardiolipin backbone [mitochondrial membrane] + 0.508826 C16:1 chain [cytoplasm] + 0.284483 C18:0 chain [cytoplasm] + 0.282467 C18:1 chain [cytoplasm]
   Note: pseudo-reaction part of the SLIMEr formalism (PR #112); units in mg/gDWh

159. cardiolipin (1-18:1, 2-16:1, 3-16:0, 4-16:1) [mitochondrial membrane] SLIME rxn (r_4122)
   cardiolipin (1-18:1, 2-16:1, 3-16:0, 4-16:1) [mitochondrial membrane] -> 1.37789 cardiolipin backbone [mitochondrial membrane] + 0.256429 C16:0 chain [cytoplasm] + 0.508826 C16:1 chain [cytoplasm] + 0.282467 C18:1 chain [cytoplasm]
   Note: pseudo-reaction part of the SLIMEr formalism (PR #112); units in mg/gDWh

160. cardiolipin (1-18:1, 2-16:1, 3-16:1, 4-16:1) [mitochondrial membrane] SLIME rxn (r_4123)
   cardiolipin (1-18:1, 2-16:1, 3-16:1, 4-16:1) [mitochondrial membrane] -> 1.37386 cardiolipin backbone [mitochondrial membrane] + 0.763239 C16:1 chain [cytoplasm] + 0.282467 C18:1 chain [cytoplasm]
   Note: pseudo-reaction part of the SLIMEr formalism (PR #112); units in mg/gDWh

161. cardiolipin (1-18:1, 2-16:1, 3-18:0, 4-16:1) [mitochondrial membrane] SLIME rxn (r_4124)
   cardiolipin (1-18:1, 2-16:1, 3-18:0, 4-16:1) [mitochondrial membrane] -> 1.40594 cardiolipin backbone [mitochondrial membrane] + 0.508826 C16:1 chain [cytoplasm] + 0.284483 C18:0 chain [cytoplasm] + 0.282467 C18:1 chain [cytoplasm]
   Note: pseudo-reaction part of the SLIMEr formalism (PR #112); units in mg/gDWh

162. cardiolipin (1-18:1, 2-16:1, 3-18:1, 4-16:1) [mitochondrial membrane] SLIME rxn (r_4125)
   cardiolipin (1-18:1, 2-16:1, 3-18:1, 4-16:1) [mitochondrial membrane] -> 1.40191 cardiolipin backbone [mitochondrial membrane] + 0.508826 C16:1 chain [cytoplasm] + 0.564934 C18:1 chain [cytoplasm]
   Note: pseudo-reaction part of the SLIMEr formalism (PR #112); units in mg/gDWh

163. cardiolipin (1-18:1, 2-16:1, 3-16:0, 4-18:1) [mitochondrial membrane] SLIME rxn (r_4126)
   cardiolipin (1-18:1, 2-16:1, 3-16:0, 4-18:1) [mitochondrial membrane] -> 1.40594 cardiolipin backbone [mitochondrial membrane] + 0.256429 C16:0 chain [cytoplasm] + 0.254413 C16:1 chain [cytoplasm] + 0.564934 C18:1 chain [cytoplasm]
   Note: pseudo-reaction part of the SLIMEr formalism (PR #112); units in mg/gDWh

164. cardiolipin (1-18:1, 2-16:1, 3-16:1, 4-18:1) [mitochondrial membrane] SLIME rxn (r_4127)
   cardiolipin (1-18:1, 2-16:1, 3-16:1, 4-18:1) [mitochondrial membrane] -> 1.40191 cardiolipin backbone [mitochondrial membrane] + 0.508826 C16:1 chain [cytoplasm] + 0.564934 C18:1 chain [cytoplasm]
   Note: pseudo-reaction part of the SLIMEr formalism (PR #112); units in mg/gDWh

165. cardiolipin (1-16:0, 2-18:1, 3-16:0, 4-16:1) [mitochondrial membrane] SLIME rxn (r_4128)
   cardiolipin (1-16:0, 2-18:1, 3-16:0, 4-16:1) [mitochondrial membrane] -> 1.37991 cardiolipin backbone [mitochondrial membrane] + 0.512858 C16:0 chain [cytoplasm] + 0.254413 C16:1 chain [cytoplasm] + 0.282467 C18:1 chain [cytoplasm]
   Note: pseudo-reaction part of the SLIMEr formalism (PR #112); units in mg/gDWh

166. cardiolipin (1-16:0, 2-18:1, 3-16:1, 4-16:1) [mitochondrial membrane] SLIME rxn (r_4129)
   cardiolipin (1-16:0, 2-18:1, 3-16:1, 4-16:1) [mitochondrial membrane] -> 1.37587 cardiolipin backbone [mitochondrial membrane] + 0.256429 C16:0 chain [cytoplasm] + 0.508826 C16:1 chain [cytoplasm] + 0.282467 C18:1 chain [cytoplasm]
   Note: pseudo-reaction part of the SLIMEr formalism (PR #112); units in mg/gDWh

167. cardiolipin (1-16:0, 2-18:1, 3-18:0, 4-16:1) [mitochondrial membrane] SLIME rxn (r_4130)
   cardiolipin (1-16:0, 2-18:1, 3-18:0, 4-16:1) [mitochondrial membrane] -> 1.40796 cardiolipin backbone [mitochondrial membrane] + 0.256429 C16:0 chain [cytoplasm] + 0.254413 C16:1 chain [cytoplasm] + 0.284483 C18:0 chain [cytoplasm] + 0.282467 C18:1 chain [cytoplasm]
   Note: pseudo-reaction part of the SLIMEr formalism (PR #112); units in mg/gDWh

168. cardiolipin (1-16:0, 2-18:1, 3-18:1, 4-16:1) [mitochondrial membrane] SLIME rxn (r_4131)
   cardiolipin (1-16:0, 2-18:1, 3-18:1, 4-16:1) [mitochondrial membrane] -> 1.40393 cardiolipin backbone [mitochondrial membrane] + 0.256429 C16:0 chain [cytoplasm] + 0.254413 C16:1 chain [cytoplasm] + 0.564934 C18:1 chain [cytoplasm]
   Note: pseudo-reaction part of the SLIMEr formalism (PR #112); units in mg/gDWh

169. cardiolipin (1-16:0, 2-18:1, 3-16:0, 4-18:1) [mitochondrial membrane] SLIME rxn (r_4132)
   cardiolipin (1-16:0, 2-18:1, 3-16:0, 4-18:1) [mitochondrial membrane] -> 1.40796 cardiolipin backbone [mitochondrial membrane] + 0.512858 C16:0 chain [cytoplasm] + 0.564934 C18:1 chain [cytoplasm]
   Note: pseudo-reaction part of the SLIMEr formalism (PR #112); units in mg/gDWh

170. cardiolipin (1-16:0, 2-18:1, 3-16:1, 4-18:1) [mitochondrial membrane] SLIME rxn (r_4133)
   cardiolipin (1-16:0, 2-18:1, 3-16:1, 4-18:1) [mitochondrial membrane] -> 1.40393 cardiolipin backbone [mitochondrial membrane] + 0.256429 C16:0 chain [cytoplasm] + 0.254413 C16:1 chain [cytoplasm] + 0.564934 C18:1 chain [cytoplasm]
   Note: pseudo-reaction part of the SLIMEr formalism (PR #112); units in mg/gDWh

171. cardiolipin (1-16:1, 2-18:1, 3-16:0, 4-16:1) [mitochondrial membrane] SLIME rxn (r_4134)
   cardiolipin (1-16:1, 2-18:1, 3-16:0, 4-16:1) [mitochondrial membrane] -> 1.37789 cardiolipin backbone [mitochondrial membrane] + 0.256429 C16:0 chain [cytoplasm] + 0.508826 C16:1 chain [cytoplasm] + 0.282467 C18:1 chain [cytoplasm]
   Note: pseudo-reaction part of the SLIMEr formalism (PR #112); units in mg/gDWh

172. cardiolipin (1-16:1, 2-18:1, 3-16:1, 4-16:1) [mitochondrial membrane] SLIME rxn (r_4135)
   cardiolipin (1-16:1, 2-18:1, 3-16:1, 4-16:1) [mitochondrial membrane] -> 1.37386 cardiolipin backbone [mitochondrial membrane] + 0.763239 C16:1 chain [cytoplasm] + 0.282467 C18:1 chain [cytoplasm]
   Note: pseudo-reaction part of the SLIMEr formalism (PR #112); units in mg/gDWh

173. cardiolipin (1-16:1, 2-18:1, 3-18:0, 4-16:1) [mitochondrial membrane] SLIME rxn (r_4136)
   cardiolipin (1-16:1, 2-18:1, 3-18:0, 4-16:1) [mitochondrial membrane] -> 1.40594 cardiolipin backbone [mitochondrial membrane] + 0.508826 C16:1 chain [cytoplasm] + 0.284483 C18:0 chain [cytoplasm] + 0.282467 C18:1 chain [cytoplasm]
   Note: pseudo-reaction part of the SLIMEr formalism (PR #112); units in mg/gDWh

174. cardiolipin (1-16:1, 2-18:1, 3-18:1, 4-16:1) [mitochondrial membrane] SLIME rxn (r_4137)
   cardiolipin (1-16:1, 2-18:1, 3-18:1, 4-16:1) [mitochondrial membrane] -> 1.40191 cardiolipin backbone [mitochondrial membrane] + 0.508826 C16:1 chain [cytoplasm] + 0.564934 C18:1 chain [cytoplasm]
   Note: pseudo-reaction part of the SLIMEr formalism (PR #112); units in mg/gDWh

175. cardiolipin (1-16:1, 2-18:1, 3-16:0, 4-18:1) [mitochondrial membrane] SLIME rxn (r_4138)
   cardiolipin (1-16:1, 2-18:1, 3-16:0, 4-18:1) [mitochondrial membrane] -> 1.40594 cardiolipin backbone [mitochondrial membrane] + 0.256429 C16:0 chain [cytoplasm] + 0.254413 C16:1 chain [cytoplasm] + 0.564934 C18:1 chain [cytoplasm]
   Note: pseudo-reaction part of the SLIMEr formalism (PR #112); units in mg/gDWh

176. cardiolipin (1-16:1, 2-18:1, 3-16:1, 4-18:1) [mitochondrial membrane] SLIME rxn (r_4139)
   cardiolipin (1-16:1, 2-18:1, 3-16:1, 4-18:1) [mitochondrial membrane] -> 1.40191 cardiolipin backbone [mitochondrial membrane] + 0.508826 C16:1 chain [cytoplasm] + 0.564934 C18:1 chain [cytoplasm]
   Note: pseudo-reaction part of the SLIMEr formalism (PR #112); units in mg/gDWh

177. cardiolipin (1-18:1, 2-18:1, 3-16:0, 4-16:1) [mitochondrial membrane] SLIME rxn (r_4140)
   cardiolipin (1-18:1, 2-18:1, 3-16:0, 4-16:1) [mitochondrial membrane] -> 1.40594 cardiolipin backbone [mitochondrial membrane] + 0.256429 C16:0 chain [cytoplasm] + 0.254413 C16:1 chain [cytoplasm] + 0.564934 C18:1 chain [cytoplasm]
   Note: pseudo-reaction part of the SLIMEr formalism (PR #112); units in mg/gDWh

178. cardiolipin (1-18:1, 2-18:1, 3-16:1, 4-16:1) [mitochondrial membrane] SLIME rxn (r_4141)
   cardiolipin (1-18:1, 2-18:1, 3-16:1, 4-16:1) [mitochondrial membrane] -> 1.40191 cardiolipin backbone [mitochondrial membrane] + 0.508826 C16:1 chain [cytoplasm] + 0.564934 C18:1 chain [cytoplasm]
   Note: pseudo-reaction part of the SLIMEr formalism (PR #112); units in mg/gDWh

179. cardiolipin (1-18:1, 2-18:1, 3-18:0, 4-16:1) [mitochondrial membrane] SLIME rxn (r_4142)
   cardiolipin (1-18:1, 2-18:1, 3-18:0, 4-16:1) [mitochondrial membrane] -> 1.434 cardiolipin backbone [mitochondrial membrane] + 0.254413 C16:1 chain [cytoplasm] + 0.284483 C18:0 chain [cytoplasm] + 0.564934 C18:1 chain [cytoplasm]
   Note: pseudo-reaction part of the SLIMEr formalism (PR #112); units in mg/gDWh

180. cardiolipin (1-18:1, 2-18:1, 3-18:1, 4-16:1) [mitochondrial membrane] SLIME rxn (r_4143)
   cardiolipin (1-18:1, 2-18:1, 3-18:1, 4-16:1) [mitochondrial membrane] -> 1.42997 cardiolipin backbone [mitochondrial membrane] + 0.254413 C16:1 chain [cytoplasm] + 0.8474 C18:1 chain [cytoplasm]
   Note: pseudo-reaction part of the SLIMEr formalism (PR #112); units in mg/gDWh

181. cardiolipin (1-18:1, 2-18:1, 3-16:0, 4-18:1) [mitochondrial membrane] SLIME rxn (r_4144)
   cardiolipin (1-18:1, 2-18:1, 3-16:0, 4-18:1) [mitochondrial membrane] -> 1.434 cardiolipin backbone [mitochondrial membrane] + 0.256429 C16:0 chain [cytoplasm] + 0.8474 C18:1 chain [cytoplasm]
   Note: pseudo-reaction part of the SLIMEr formalism (PR #112); units in mg/gDWh

182. cardiolipin (1-18:1, 2-18:1, 3-16:1, 4-18:1) [mitochondrial membrane] SLIME rxn (r_4145)
   cardiolipin (1-18:1, 2-18:1, 3-16:1, 4-18:1) [mitochondrial membrane] -> 1.42997 cardiolipin backbone [mitochondrial membrane] + 0.254413 C16:1 chain [cytoplasm] + 0.8474 C18:1 chain [cytoplasm]
   Note: pseudo-reaction part of the SLIMEr formalism (PR #112); units in mg/gDWh

183. cardiolipin (1-16:0, 2-16:1, 3-18:1, 4-18:1) [mitochondrial membrane] SLIME rxn (r_4146)
   cardiolipin (1-16:0, 2-16:1, 3-18:1, 4-18:1) [mitochondrial membrane] -> 1.40393 cardiolipin backbone [mitochondrial membrane] + 0.256429 C16:0 chain [cytoplasm] + 0.254413 C16:1 chain [cytoplasm] + 0.564934 C18:1 chain [cytoplasm]
   Note: pseudo-reaction part of the SLIMEr formalism (PR #112); units in mg/gDWh

184. cardiolipin (1-16:1, 2-16:1, 3-18:1, 4-18:1) [mitochondrial membrane] SLIME rxn (r_4147)
   cardiolipin (1-16:1, 2-16:1, 3-18:1, 4-18:1) [mitochondrial membrane] -> 1.40191 cardiolipin backbone [mitochondrial membrane] + 0.508826 C16:1 chain [cytoplasm] + 0.564934 C18:1 chain [cytoplasm]
   Note: pseudo-reaction part of the SLIMEr formalism (PR #112); units in mg/gDWh

185. cardiolipin (1-18:0, 2-16:1, 3-18:1, 4-18:1) [mitochondrial membrane] SLIME rxn (r_4148)
   cardiolipin (1-18:0, 2-16:1, 3-18:1, 4-18:1) [mitochondrial membrane] -> 1.43198 cardiolipin backbone [mitochondrial membrane] + 0.254413 C16:1 chain [cytoplasm] + 0.284483 C18:0 chain [cytoplasm] + 0.564934 C18:1 chain [cytoplasm]
   Note: pseudo-reaction part of the SLIMEr formalism (PR #112); units in mg/gDWh

186. cardiolipin (1-18:1, 2-16:1, 3-18:1, 4-18:1) [mitochondrial membrane] SLIME rxn (r_4149)
   cardiolipin (1-18:1, 2-16:1, 3-18:1, 4-18:1) [mitochondrial membrane] -> 1.42997 cardiolipin backbone [mitochondrial membrane] + 0.254413 C16:1 chain [cytoplasm] + 0.8474 C18:1 chain [cytoplasm]
   Note: pseudo-reaction part of the SLIMEr formalism (PR #112); units in mg/gDWh

187. cardiolipin (1-16:0, 2-18:1, 3-18:1, 4-18:1) [mitochondrial membrane] SLIME rxn (r_4150)
   cardiolipin (1-16:0, 2-18:1, 3-18:1, 4-18:1) [mitochondrial membrane] -> 1.43198 cardiolipin backbone [mitochondrial membrane] + 0.256429 C16:0 chain [cytoplasm] + 0.8474 C18:1 chain [cytoplasm]
   Note: pseudo-reaction part of the SLIMEr formalism (PR #112); units in mg/gDWh

188. cardiolipin (1-16:1, 2-18:1, 3-18:1, 4-18:1) [mitochondrial membrane] SLIME rxn (r_4151)
   cardiolipin (1-16:1, 2-18:1, 3-18:1, 4-18:1) [mitochondrial membrane] -> 1.42997 cardiolipin backbone [mitochondrial membrane] + 0.254413 C16:1 chain [cytoplasm] + 0.8474 C18:1 chain [cytoplasm]
   Note: pseudo-reaction part of the SLIMEr formalism (PR #112); units in mg/gDWh